blankName (saracardoso/Metabolic_Models): Pentose and glucuronate interconversions
Organism: Homo sapiens
15 reactions and 13 genes.

1. MAR04592, EC 1.1.1.21
   D-xylose + H+ + NADPH <=> NADP+ + xylitol  (cytosol)
   Genes: AKR1B1 or AKR1B10

2. MAR04591, EC 1.1.1.15
   NAD+ + xylitol => H+ + L-xylulose + NADH  (cytosol)
   Genes: PECR or MECR
   Evidence: PMID 13373783

3. MAR04590, EC 1.1.1.10
   H+ + L-xylulose + NADPH => NADP+ + xylitol  (cytosol)
   Genes: DCXR
   Evidence: PMID 28341, 4397414, 6821187

4. MAR04593, EC 1.1.1.9
   NAD+ + xylitol => D-xylulose + H+ + NADH  (cytosol)
   Genes: SORD Closed in the default model.

5. MAR04595, EC 2.7.1.17
   ADP + D-xylulose-5-phosphate + H+ <=> ATP + D-xylulose  (cytosol)
   Genes: XYLB

6. MAR08342
   H+ + L-xylulose + NADH <=> L-arabitol + NAD+  (cytosol)

7. MAR08341, EC 1.1.1.21, 1.1.1.2
   H+ + L-arabinose + NADPH => L-arabitol + NADP+  (cytosol)
   Genes: AKR7A2 or AKR1B1 or AKR1A1

8. MAR08344
   glucuronate + H+ + NADPH => L-gulonate + NADP+  (endoplasmic reticulum)
   Genes: AKR1A1 Closed in the default model.

9. MAR08352
   3-dehydro-L-gulonate + H+ + NADH => L-gulonate + NAD+  (cytosol)
   Genes: CRYL1 Closed in the default model.

10. MAR08353
   3-dehydro-L-gulonate + H+ => CO2 + L-xylulose  (cytosol) Closed in the default model.

11. MAR08726
   ATP + D-ribulose => ADP + H+ + ribulose-5-phosphate  (cytosol)
   Genes: RBKS

12. MAR08727, EC 2.4.1.117
   H2O + UDP-glucuronate => D-glucuronate 1-phosphate + 2 H+ + UMP  (cytosol)
   Genes: ALG5

13. MAR08728
   D-glucuronate 1-phosphate + H2O => glucuronate + Pi  (cytosol)

14. MAR06537, EC 1.1.1.2
   glucuronate + H+ + NADPH => L-gulonate + NADP+  (cytosol)
   Genes: AKR1A1
   Evidence: PMID 1748675 Closed in the default model.

15. MAR08729, EC 4.1.1.35
   H2O + UDP-glucuronate => glucuronate + H+ + UDP  (cytosol)
   Genes: UXS1

Genes: DCXR, PECR, MECR, AKR1B1, AKR1B10, SORD, XYLB, AKR7A2, AKR1A1, CRYL1, RBKS, ALG5, UXS1